Miscellaneous in Yersinia enterocolitica subsp palearctica YO527
Subsystem of AGORA2 Yersinia enterocolitica subsp palearctica YO527, a genome-scale metabolic model of Yersinia enterocolitica subsp palearctica YO527, version 2.01. It holds 17 reactions and 30 genes.

reaction | equation | compartment | EC | gene rule | PMID
AAPAT: ADP:alpha-D-aldose-1-phosphate adenylyltransferase | ADP + beta-L-Aldose 1-phosphate ⇌ ADP-aldose + hydrogenphosphate | cytosol | - | WP_020282626.1 | -
AMDH: Amide hydrolase | Amide + Water ⇌ R total + Ammonium | cytosol | - | (YEPO527_RS21000 or WP_005181036.1) or YEPO527_RS12985 or (YEPO527_RS12855 or WP_005157118.1) | -
CSDPGS: cyclic 2,3-diphosphoglycerate synthase | 2,3-bisphosphonato-D-glycerate(5-) + ATP + proton ⇌ ADP + Cyclic 2,3-bisphospho-D-glycerate + hydrogenphosphate | cytosol | - | WP_005163296.1 or YEPO527_RS12610 | -
GLYALDPP: D-Glyceraldehyde 3-phosphate phosphatase | L-arginine + Glyceraldehyde 3-phosphate ⇌ proton + L-N2-(2-Carboxyethyl)arginine + hydrogenphosphate | cytosol | - | WP_005162439.1 or YEPO527_RS14810 | -
H2CO3D: Carboxylic Acid Dissociation | Carbon dioxide + Water ⇌ proton + Bicarbonate | cytosol | 4.2.1.1 | (YEPO527_RS06730 or WP_005165125.1 or YEPO527_RS06350 or WP_005156784.1) or WP_005159048.1 | -
HMR_9492: Peptidylproline Cis-Trans-Isomerase | Peptidylproline-(Omega=0) ⇌ Peptidylproline-(Omega=180) | cytosol | 5.2.1.8 | WP_038892042.1 or WP_004391442.1 or WP_013649446.1 | -
HMR_9522: Aminoacyl-tRNA Aminoacylhydrolase | N-Substituted-Aminoacyl-tRNA + Water → N-Substituted-Amino-Acid + tRNA | cytosol | 3.1.1.29 | YEPO527_RS17785 | -
OACL: 2-Oxo-acid carboxy-lyase | 2-Oxocarboxylate + proton ⇌ Aldehyde + Carbon dioxide | cytosol | - | YEPO527_RS15390 | -
ALDOR: Aldehyde:oxygen oxidoreductase | Aldehyde + Water + O2 → R total + Hydrogen peroxide + proton | cytosol | - | WP_005164659.1 | -
POHNADOR: primary_alcohol:NAD+ oxidoreductase | Primary alcohol + Nicotinamide adenine dinucleotide ⇌ Aldehyde + proton + Nicotinamide adenine dinucleotide - reduced | cytosol | - | WP_005159767.1 or YEPO527_RS14950 or YEPO527_RS19420 | -
OHNADOR: alcohol:NAD+ oxidoreductase | 2-Hydroxymethylnaphthalene + Nicotinamide adenine dinucleotide ⇌ 2-Naphthaldehyde + proton + Nicotinamide adenine dinucleotide - reduced | cytosol | - | WP_005159767.1 or YEPO527_RS19420 or YEPO527_RS14950 | -
OHOR: alcohol:NAD+ oxidoreductase | 1-Hydroxymethylnaphthalene + Nicotinamide adenine dinucleotide ⇌ 1-Naphthaldehyde + proton + Nicotinamide adenine dinucleotide - reduced | cytosol | - | WP_005159767.1 or YEPO527_RS19420 or YEPO527_RS14950 | -
OPMEPH: Orthophosphoric-monoester phosphohydrolase (alkaline optimum) | Water + Phosphate monoester ⇌ proton + alcohol + hydrogenphosphate | cytosol | - | WP_013650658.1 | -
PDT: NAD+:peptide-diphthamide N-(ADP-D-ribosyl)transferase | Nicotinamide adenine dinucleotide + Peptide diphthamide ⇌ proton + Nicotinamide + Peptide N-(ADP-D-ribosyl)diphthamide | cytosol | - | WP_023160207.1 or YEPO527_RS05685 | -
PRDX: Peroxidase (Multiple Substrates) | Hydrogen peroxide + methanol → formaldehyde + 2 Water | cytosol | 1.11.1.21, 1.11.1.6, 1.11.1.7 | (WP_023160799.1 or YEPO527_RS09820) or WP_013649721.1 | -
SOHOR: Secondary_alcohol:NAD+ oxidoreductase | Secondary alcohol + Nicotinamide adenine dinucleotide ⇌ proton + Ketone + Nicotinamide adenine dinucleotide - reduced | cytosol | - | WP_005159767.1 or YEPO527_RS19420 or YEPO527_RS14950 | -
r0644: (S)-Methylmalonate Semialdehyde:Oxygen Oxidoreductase Valine, Leucine And Isoleucine Degradation | Methylmalonate + Hydrogen peroxide + proton ⇌ 2-methyl-3-oxopropanoate + Water + O2 | cytosol | 1.2.3.1 | WP_005164659.1 | -

Genes: WP_020282626.1, WP_005164659.1, YEPO527_RS21000, WP_005181036.1, YEPO527_RS12985, YEPO527_RS12855, WP_005157118.1, WP_005163296.1, YEPO527_RS12610, WP_005162439.1, YEPO527_RS14810, YEPO527_RS06730, WP_005165125.1, YEPO527_RS06350, WP_005156784.1, WP_005159048.1, WP_038892042.1, WP_004391442.1, WP_013649446.1, YEPO527_RS17785, YEPO527_RS15390, WP_005159767.1, YEPO527_RS19420, YEPO527_RS14950, WP_013650658.1, WP_023160207.1, YEPO527_RS05685, WP_023160799.1, YEPO527_RS09820, WP_013649721.1